D-galacturonate degradation I in an organism or community that the file does not name
Subsystem of output_orthofinder_from_LF82 (PaulineGHG/aucomana), a genome-scale metabolic model of an organism or community that the file does not name. It holds 5 reactions and 5 genes.

1. altronate oxidoreductase
   NAD+ + D-altronate ⇌ H+ + NADH + D-tagaturonate  (cytosol)
   Genes: SF1572

2. Uronate isomerase
   aldehydo-D-galacturonate ⇌ D-tagaturonate  (cytosol)
   Genes: SF3132

3. altronate hydrolase
   D-altronate → H2O + 2-dehydro-3-deoxy-D-gluconate  (cytosol)
   Genes: SF3131

4. 2-dehydro-3-deoxygluconokinase
   2-dehydro-3-deoxy-D-gluconate + ATP → H+ + 2-dehydro-3-deoxy-D-gluconate 6-phosphate + ADP  (cytosol)
   Genes: SF3557

5. KHG/KDPG aldolase
   2-dehydro-3-deoxy-D-gluconate 6-phosphate → pyruvate + D-glyceraldehyde 3-phosphate  (cytosol)
   Genes: SF1860